Fatty acid degradation in Thermobaculum terrenum (strain ATCC BAA-798 / YNP1)
Subsystem of Path2Models BMID000000141344, a genome-scale metabolic model of Thermobaculum terrenum (strain ATCC BAA-798 / YNP1). It holds 7 reactions and 14 genes.
The model assigns no subsystems; reactions are grouped by the KEGG pathway of their KEGG reaction, so a group may be only a fragment of its pathway. Arrows are two-way because the pipeline did not curate directions.

reaction | equation | compartment | EC | gene rule | PMID
butanoyl-CoA:acetyl-CoA C-butanoyltransferase | CoA + 3-oxohexanoyl-CoA <=> acetyl-CoA(4-) + butanoyl-CoA | intracellular | 2.3.1.155, 2.3.1.16, 2.3.1.9 | Tter_0363 | -
Acetyl-CoA:acetyl-CoA C-acetyltransferase | CoA + acetoacetyl-CoA(4-) <=> 2 acetyl-CoA(4-) | intracellular | 2.3.1.16, 2.3.1.9 | Tter_0363 | -
(S)-Hydroxydecanoyl-CoA hydro-lyase | H2O + trans-dec-2-enoyl-CoA <=> (S)-3-hydroxydecanoyl-CoA | intracellular | 4.2.1.17, 4.2.1.74 | MetaCyc_GHMJ_5_MONOMER | -
(S)-3-Hydroxybutanoyl-CoA hydro-lyase | H2O + crotonoyl-CoA(4-) <=> (S)-3-hydroxybutanoyl-CoA(4-) | intracellular | 4.2.1.-, 4.2.1.116, 4.2.1.17, 4.2.1.55 | MetaCyc_GHMJ_5_MONOMER | -
(S)-3-Hydroxybutanoyl-CoA:NAD+ oxidoreductase | H(+) + NADH(2-) + acetoacetyl-CoA(4-) <=> (S)-3-hydroxybutanoyl-CoA(4-) + NAD(+) | intracellular | 1.1.1.157, 1.1.1.211, 1.1.1.35 | Tter_1671 | -
primary_alcohol:NAD+ oxidoreductase | H(+) + NADH(2-) + aldehyde <=> NAD(+) + a primary alcohol | intracellular | 1.1.1.1, 1.1.1.71 | Tter_0303 or MetaCyc_GHMJ_2315_MONOMER or MetaCyc_GHMJ_309_MONOMER or MetaCyc_GHMJ_854_MONOMER or MetaCyc_GHMJ_1336_MONOMER | -
Aldehyde:NAD+ oxidoreductase | H2O + aldehyde + NAD(+) <=> 2 H(+) + NADH(2-) + fatty acid anion | intracellular | 1.2.1.3, 1.2.1.5 | Tter_0212 or Tter_0560 or MetaCyc_GHMJ_217_MONOMER or MetaCyc_GHMJ_569_MONOMER or MetaCyc_GHMJ_892_MONOMER or MetaCyc_GHMJ_1279_MONOMER | -